# Sulfur metabolism - Brucella suis bv. 2 PT09143
KEGG pathway bsup00920
Organism: Brucella suis bv. 2 PT09143 (Prokaryotes > Bacteria > Alphaproteobacteria > Brucella)
The steps and any description are KEGG's general ones. This genome's genes are matched to them by orthology.
Class: Metabolism > Energy metabolism

Sulfur is an essential element for life and the metabolism of organic sulfur compounds plays an important role in the global sulfur cycle. Sulfur occurs in various oxidation states ranging from +6 in sulfate to -2 in sulfide (H2S). Sulfate reduction can occur in both an energy consuming assimilatory pathway and an energy producing dissimilatory pathway. The assimilatory pathway, which is found in a wide range of organisms, produces reduced sulfur compounds for the biosynthesis of S-containing amino acids and does not lead to direct excretion of sulfide. In the dissimilatory pathway, which is restricted to obligatory anaerobic bacterial and archaeal lineages, sulfate (or sulfur) is the terminal electron acceptor of the respiratory chain producing large quantities of inorganic sulfide. Both pathways start from the activation of sulfate by reaction with ATP to form adenylyl sulfate (APS). In the assimilatory pathway APS is converted to 3'-phosphoadenylyl sulfate (PAPS) and then reduced to sulfite, and sulfite is further reduced to sulfide by the assimilatory sulfite reductase. In the dissimilatory pathway APS is directly reduced to sulfite, and sulfite is further reduced to sulfide by the dissimilatory sulfite reductase. The capacity for oxidation of sulfur is quite widespread among bacteria and archaea, comprising phototrophs and chemolithoautotrophs. The SOX (sulfur-oxidation) system is a well-known sulfur oxidation pathway and is found in both photosynthetic and non-photosynthetic sulfur-oxidizing bacteria. Green sulfur bacteria and purple sulfur bacteria carry out anoxygenic photosynthesis with reduced sulfur compounds such as sulfide and elemental sulfur, as well as thiosulfate (in some species with the SOX system), as the electron donor for photoautotrophic growth. In some chemolithoautotrophic sulfur oxidizers (such as Thiobacillus denitrificans), it has been suggested that dissimilatory sulfur reduction enzymes operate in the reverse direction, forming a sulfur oxidation pathway from sulfite to APS and then to sulfate.

Assimilatory sulfate reduction, sulfate => H2S (module M00176, complete in this genome)
Step 1: Sulfate <=> Adenylyl sulfate. ATP + Sulfate <=> Diphosphate + Adenylyl sulfate (R00529, EC 2.7.7.4). Catalysed by bifunctional enzyme CysN/CysC: cysN (BSPT1_I0193); sulfate adenylyltransferase subunit 2: cysD (BSPT1_I0192).
Step 2: Adenylyl sulfate => 3'-Phosphoadenylyl sulfate. ATP + Adenylyl sulfate <=> ADP + 3'-Phosphoadenylyl sulfate (R00509, EC 2.7.1.25). Catalysed by bifunctional enzyme CysN/CysC: cysN.
Step 3: 3'-Phosphoadenylyl sulfate => Sulfite. Thioredoxin + 3'-Phosphoadenylyl sulfate <=> Thioredoxin disulfide + Sulfite + Adenosine 3',5'-bisphosphate (R02021, EC 1.8.4.8). Catalysed by phosphoadenosine phosphosulfate reductase: cysH (BSPT1_I0183).
Step 4: Sulfite <=> Hydrogen sulfide. Hydrogen sulfide + 3 NADP+ + 3 H2O <=> Sulfite + 3 NADPH + 3 H+ (R00858, EC 1.8.1.2). Catalysed by sulfite reductase (NADPH) flavoprotein alpha-component: BSPT1_II0197; sulfite reductase (NADPH) hemoprotein beta-component: BSPT1_I0182.

Cysteine biosynthesis, serine => cysteine (module M00021, complete in this genome)
Step 1: L-Serine => O-Acetyl-L-serine. L-Serine + Acetyl-CoA <=> O-Acetyl-L-serine + CoA (R00586, EC 2.3.1.30). Catalysed by serine O-acetyltransferase: BSPT1_I0443.
Step 2: O-Acetyl-L-serine + Hydrogen sulfide => L-Cysteine. O-Acetyl-L-serine + Hydrogen sulfide <=> L-Cysteine + Acetate (R00897, EC 2.5.1.47). Catalysed by cysteine synthase: BSPT1_I0659, BSPT1_I1784.

Further reactions
- 3-(Methylthio)propanoyl-CoA => 3-(Methylthio)acryloyl-CoA. 3-(Methylthio)propanoyl-CoA + Acceptor <=> 3-(Methylthio)acryloyl-CoA + Reduced acceptor (R11130, EC 1.3.99.41). Catalysed by 3-(methylsulfanyl)propanoyl-CoA dehydrogenase: BSPT1_I1303, BSPT1_II0734.
- 3'-Phosphoadenylyl sulfate => Adenylyl sulfate. 3'-Phosphoadenylyl sulfate + H2O <=> Adenylyl sulfate + Orthophosphate (R00508, EC 3.1.3.7). Catalysed by 3'(2'), 5'-bisphosphate nucleotidase: cysQ (BSPT1_I0194).
- O-Succinyl-L-homoserine + Hydrogen sulfide => Succinate + L-Homocysteine. O-Succinyl-L-homoserine + Hydrogen sulfide <=> L-Homocysteine + Succinate (R01288, EC 2.5.1.-). Catalysed by O-succinylhomoserine sulfhydrylase: BSPT1_I0327.
- Thiosulfate => Sulfite. Thiosulfate + Cyanide ion <=> Sulfite + Thiocyanate (R01931, EC 2.8.1.1). Catalysed by thiosulfate/3-mercaptopyruvate sulfurtransferase: BSPT1_I0657.
- L-Homoserine => O-Succinyl-L-homoserine. Succinyl-CoA + L-Homoserine <=> CoA + O-Succinyl-L-homoserine (R01777, EC 2.3.1.46). Catalysed by homoserine O-succinyltransferase/O-acetyltransferase: metA (BSPT1_II0443).

Other genes on the map
- BSPT1_I0371: Sulfate and thiosulfate binding protein CysP [K02048]
- BSPT1_I0106: Sulfate and thiosulfate binding protein CysP [K23163]
- cysT (BSPT1_I0107): Sulfate transport system permease protein CysT [K02046]
- cysT (BSPT1_I0372): Sulfate transport system permease protein CysT [K02046]
- BSPT1_I0108: Sulfate transport system permease protein CysW [K02047]
- BSPT1_I0373: Sulfate transport system permease protein CysW [K02047]
- cysA (BSPT1_I0109): Sulfate and thiosulfate import ATP-binding protein CysA [K02045; EC 7.3.2.3]
- BSPT1_II1376: Choline-binding lipoprotein [K15553]
- BSPT1_II0248: Hydroxymethylpyrimidine ABC transporter, substrate-binding component [K15553]
- BSPT1_II1378: Choline ABC transporter permease protein [K15554]
- BSPT1_II0249: Hydroxymethylpyrimidine ABC transporter, transmembrane component [K15554]
- BSPT1_II1377: Choline ABC transporter ATP-binding protein [K15555; EC 7.6.2.14]
- BSPT1_II0250: ABC-type nitrate/sulfonate/bicarbonate transport system, ATPase component [K15555; EC 7.6.2.14]

Modules complete in this genome
- Cysteine biosynthesis, serine => cysteine (M00021)
- Assimilatory sulfate reduction, sulfate => H2S (M00176)
